One subsystem of created_PA14_for_model_polisher (Linelili/Creation_Pipeline), a genome-scale metabolic model of Pseudomonas aeruginosa UCBPP-PA14: 41 reactions and 34 genes.

1. UTP-glucose-1-phosphate uridylyltransferase, EC 2.7.7.64, 2.7.7.9
   UTP + Glucose-1-phosphate ⇌ PPi + UDP-glucose  (cytosol)
   Genes: PA14_38350
   Note: *PY 04/24/14 Added for LPS antigen B-band synthesis (virulence factor). Taken from SEED master list. Gene is also known as galU.

2. alpha 1,3-glucosyltransferase
   3 UDP-glucose + Pseudomonas aeruginosa LPS core precursor 3 + KDO2-lipidA → 3 UDP + Pseudomonas aeruginosa LPS core precursor 4 + KDO2-lipidA  (cytosol)
   Genes: PA14_66230
   Note: *PY 04/23/14 Added for LPS antigen B-band synthesis (virulence factor). Taken from SEED master list, which was converted from iMO1056.

3. L-rhamnotransferase
   2 dTDP-rhamnose + Pseudomonas aeruginosa LPS core precursor 4 + KDO2-lipidA → 2 dTDP + Pseudomonas aeruginosa LPS core precursor 5 + KDO2-lipidA  (cytosol)
   Note: *PY 04/23/14 Added for LPS antigen B-band synthesis (virulence factor). Taken from SEED master list, which was converted from iMO1056.

4. b-D-glucosyltransferase
   UDP-glucose + Pseudomonas aeruginosa LPS core precursor 5 + KDO2-lipidA → UDP + Pseudomonas aeruginosa LPS core precursor 6 + KDO2-lipidA  (cytosol)
   Genes: PA14_66230
   Note: *PY 04/23/14 Added for LPS antigen B-band synthesis (virulence factor). Taken from SEED master list, which was converted from iMO1056.

5. Pseudomonas aeruginosa LPS lumped 2,4,and 6 heptokinases
   3 ATP + Pseudomonas aeruginosa LPS core precursor 6 + KDO2-lipidA → 3 ADP + 3 H+ + Pseudomonas aeruginosa LPS core precursor 7 + KDO2-lipidA  (cytosol)
   Genes: PA14_66220 and PA14_66210
   Note: *PY 04/23/14 Added for LPS antigen B-band synthesis (virulence factor). Taken from SEED master list, which was converted from iMO1056.

6. Pseudomonas aeruginosa LPS lumped L-ala and CONH2 addition reaction
   L-Alanine + Carbamoylphosphate + Pseudomonas aeruginosa LPS core precursor 7 + KDO2-lipidA → H2O + Phosphate + Pseudomonas aeruginosa LPS core + KDO2-lipidA  (cytosol)
   Note: *PY 04/23/14 Added for LPS antigen B-band synthesis (virulence factor). Taken from SEED master list, which was converted from iMO1056.

7. Pseudomonas aeruginosa LPS B band synthesis
   Pseudomonas aeruginosa LPS core + KDO2-lipidA + Man(2NAc3N)(3,-CH3C=NH)A-(beta1,4)-Man(2NAc3NAc)A-(beta1,3)-Fuc2NAc-PP-Undecaprenyl ⇌ Bactoprenyl diphosphate + Pseudomonas aeruginosa B-band lipopolysaccharide  (cytosol)
   Genes: PA14_23390 and PA14_23360
   Note: *JAB 01/19/15 - Tentative assignment of PA14_23390 as homolog of PA3153 (1E-10 hit to wzx), PA14_23360 annotated as wzz, no guess at all for PA3154 (wzy) so removing for now

8. Pseudomonas aeruginosa LPS A-band synthesis
   Pseudomonas aeruginosa LPS core + KDO2-lipidA + Rha-(a1,2)-Rha-(a1,3)-Rha-(a1,3)-Rha-(a1,3)-N-acetylglucosamine pyrophosphorylundecaprenol → Bactoprenyl diphosphate + Pseudomonas aeruginosa A-band lipopolysaccharide  (cytosol)
   Note: *PY 04/24/14 Added for LPS antigen A-band synthesis (virulence factor). Taken from SEED master list. Cross-checked from iMO1056.

9. Fuc2NAc-PP-undecap synthesis
   Undecaprenylphosphate + UDP-N-acetyl fucosamine ⇌ UMP + Fuc2NAc-PP-Undecaprenyl  (cytosol)
   Genes: PA14_23460

10. UDP-diacyl-GlcN pyrophosphatase
   H2O + UDP-2-NH-(3OH-C12:0),3-O-(3OH-C10:0)glucosamine ⇌ 2 H+ + UMP + Pseudomonas aeruginosa Lipid X  (cytosol)
   Genes: PA14_41400
   Note: *JAB 02/21/14 - added to enable lipid-A synthesis

11. GlcNac-pyrophosphorylundecaprenol synthesis
   UDP-N-acetylglucosamine + Undecaprenylphosphate ⇌ UMP + Undecaprenyl diphospho N-acetyl-glucosamine  (cytosol)
   Genes: PA14_23460

12. Man(2NAc3NAc)A-(beta1,3)-Fuc2NAc-PP-undecap synthesis
   UDP-N-acetyl-D-mannosamine (2NAc(CH3C=NH)) acid + Fuc2NAc-PP-Undecaprenyl ⇌ UMP + Man(2NAc3NAc)A-(beta1,3)-Fuc2NAc-PP-Undecaprenyl  (cytosol)
   Genes: PA14_23410
   Note: *JAB 01/19/15 - Tentative assignment of PA14_23410 as closest homolog of PA3147; ASB 03/24/14 - tentative subsystem assignment

13. Man(2NAc3N)(3,-CH3C=NH)A-(beta1,4)-Man(2NAc3NAc)A-(beta1,3)-Fuc2NAc-PP-undecap synthesis
   UDP-N-acetyl-D-manosamine (2NAc3NAc) acid + Man(2NAc3NAc)A-(beta1,3)-Fuc2NAc-PP-Undecaprenyl ⇌ UMP + Man(2NAc3N)(3,-CH3C=NH)A-(beta1,4)-Man(2NAc3NAc)A-(beta1,3)-Fuc2NAc-PP-Undecaprenyl  (cytosol)
   Genes: PA14_23440
   Note: *JAB 01/19/15 - Tentative assignment of PA14_23440 as closest homolog of PA3149; ASB 03/24/14 - tentative subsystem assignment

14. Rha-(a1,3)-GlcNac-pyrophosphorylundecaprenol synthesis
   Undecaprenyl diphospho N-acetyl-glucosamine + GDP-D-rhamnose → UMP + Rha-(alpha1,3)-N-acetylglucosamine pyrophosphorylundecaprenol  (cytosol)
   Genes: PA14_71910
   Note: *PY 04/24/14 Added for LPS antigen A-band synthesis (virulence factor). Taken from SEED master list. Cross-checked from iMO1056.

15. Rha-(a1,3)-Rha-(a1,3)-Rha-(a1,3)-GlcNac-pyrophosphorylundecaprenol synthesis
   2 GDP-D-rhamnose + Rha-(alpha1,3)-N-acetylglucosamine pyrophosphorylundecaprenol → 2 GMP + Rha-(a1,3)-Rha-(a1,3)-Rha-(a1,3)-N-acetylglucosamine pyrophosphorylundecaprenol  (cytosol)
   Genes: PA14_71920
   Note: *PY 04/24/14 Added for LPS antigen A-band synthesis (virulence factor). Taken from SEED master list. Cross-checked from iMO1056.

16. A-band O-antigen synthesis
   GDP-D-rhamnose + Rha-(a1,3)-Rha-(a1,3)-Rha-(a1,3)-N-acetylglucosamine pyrophosphorylundecaprenol → GMP + Rha-(a1,2)-Rha-(a1,3)-Rha-(a1,3)-Rha-(a1,3)-N-acetylglucosamine pyrophosphorylundecaprenol  (cytosol)
   Genes: PA14_71930
   Note: *PY 04/24/14 Added for LPS antigen A-band synthesis (virulence factor). Taken from SEED master list. Cross-checked from iMO1056.

17. pseudomonas Lipid A disaccaride synthase, EC 2.4.1.182
   Pseudomonas aeruginosa Lipid X + UDP-2-NH-(3OH-C12:0),3-O-(3OH-C10:0)glucosamine ⇌ UDP + H+ + Pseudomonas Lipid A Disaccharide  (cytosol)
   Genes: PA14_17220

18. Pseudomonas Tetraacyldisaccharide 4'kinase
   ATP + Pseudomonas Lipid A Disaccharide ⇌ ADP + H+ + Pseudomonas aeruginosa Lipid A precursor  (cytosol)
   Genes: PA14_25510

19. Pseudomonas Lipid A Reaction
   Dodecanoyl-ACP + 2-hydroxydodecanoyl-[acyl-carrier protein] + Pseudomonas aeruginosa Lipid A precursor ⇌ 2 ACP + Pseudomonas aeruginosa Lipid A  (cytosol)
   Genes: PA14_00120 or PA14_22050

20. Pseudomonas lipid A reaction 2
   2 Dodecanoyl-ACP + Pseudomonas aeruginosa Lipid A precursor ⇌ 2 ACP + Pseudomonas aeruginosa Lipid A  (cytosol)
   Genes: PA14_22050

21. acyl-[acyl-carrier-protein]-UDP-N-acetylglucosamine O-acyltransferase
   UDP-N-acetylglucosamine + (R)-3-Hydroxydecanoyl-[acyl-carrier protein] ⇌ ACP + UDP-3-O-(3OH-C10:0)-N-acetylglucosamine  (cytosol)
   Genes: PA14_17210

22. Pseudomonas UDP-3-O-(acyl)glucosamine acyltransferase
   D-3-Hydroxydodecanoyl-[acp] + UDP-3-O-(3OH-C10:0)-D-glucosamine ⇌ H+ + ACP + UDP-2-NH-(3OH-C12:0),3-O-(3OH-C10:0)glucosamine  (cytosol)
   Genes: PA14_17180

23. UDP-3-0-acyl N-acetylglucosamine deacetylase
   H2O + UDP-3-O-(3OH-C10:0)-N-acetylglucosamine ⇌ Acetate + UDP-3-O-(3OH-C10:0)-D-glucosamine  (cytosol)
   Genes: PA14_57260

24. 3-deoxy-D-manno-octulosonic acid transferase
   CMP-KDO + Pseudomonas aeruginosa Lipid A ⇌ CMP + H+ + Pseudomonas aeruginosa KDO-lipidA  (cytosol)
   Genes: PA14_65960

25. 3-deoxy-D-manno-octulosonic acid transferase
   CMP-KDO + Pseudomonas aeruginosa KDO-lipidA ⇌ CMP + H+ + Pseudomonas aeruginosa KDO2-lipidA  (cytosol)
   Genes: PA14_65960

26. heptosyltransferase I
   ADP-L-glycero-D-manno-heptose + Pseudomonas aeruginosa KDO2-lipidA → ADP + Pseudomonas aeruginosa LPS core precursor 1 + KDO2-lipidA  (cytosol)
   Genes: PA14_66240
   Note: *PY 04/23/14 Added for LPS antigen B-band synthesis (virulence factor). Was not translated into SEED from iMO1056 probably because there were syntax problems regarding adphep-D,D and adphep-D,L in the original iMO1056 model. The comma in the metabolite name messed things up.

27. heptosyltransferase II
   ADP-L-glycero-D-manno-heptose + Pseudomonas aeruginosa LPS core precursor 1 + KDO2-lipidA → ADP + Pseudomonas aeruginosa LPS core precursor 2 + KDO2-lipidA  (cytosol)
   Genes: PA14_66250
   Note: *PY 04/23/14 Added for LPS antigen B-band synthesis (virulence factor). Was not translated into SEED from iMO1056 probably because there were syntax problems regarding adphep-D,D and adphep-D,L in the original iMO1056 model. The comma in the metabolite name messed things up.

28. alpha 1,3-glucosyltransferase
   UDP-galactose + Pseudomonas aeruginosa LPS core precursor 2 + KDO2-lipidA → UDP + Pseudomonas aeruginosa LPS core precursor 3 + KDO2-lipidA  (cytosol)
   Genes: PA14_66230
   Note: *PY 04/23/14 Added for LPS antigen B-band synthesis (virulence factor). Taken from SEED master list, which was converted from iMO1056.

29. UDP-N-acetylglucosamine 2-epimerase, EC 5.1.3.14
   UDP-N-acetylglucosamine ⇌ UDP-N-acetyl-D-mannosamine  (cytosol)
   Genes: PA14_23370
   Note: *JAB 01/19/15 - Tentative assignment of PA14_23370 as closest homolog of PA3148; ASB 03/24/14 - tentative subsystem assignment

30. UDP-N-acetyl-mannosamine aminase
   NH3 + UDP-N-acetyl-D-mannosamine ⇌ H+ + UDP-N-acetyl-D-mannosamine-3-N  (cytosol)
   Genes: unassigned
   Note: *JAB 01/19/15 - no good hit to PA3155, leaving as unassigned to complete pathway, but slim chance there is link to PA14_69150; ASB 03/24/14 - tentative subsystem assignment

31. UDP-N-acetyl-mannosamine-3-N dehydrogenase
   UDP-N-acetyl-D-mannosamine-3-N ⇌ H+ + UDP-N-acetyl-D-mannosamine (2NAc3N) acid  (cytosol)
   Genes: PA14_23380
   Note: *JAB 01/19/15 - Tentative assignment of PA14_23380 as closest homolog of PA3159 (wbpA); ASB 03/24/14 - tentative subsystem assignment

32. UDP-N-acetyl-mannosamine (2NAc3N) acid (CH3C=NH) addase
   UDP-N-acetyl-D-mannosamine (2NAc3N) acid → UDP-N-acetyl-D-mannosamine (2NAc(CH3C=NH)) acid  (cytosol)
   Note: *PY 04/23/14 Added for LPS antigen B-band synthesis (virulence factor). Taken from SEED master list, which was converted from iMO1056.

33. 2-dehydro-3-deoxy-phosphooctonate aldolase, EC 2.5.1.55, 4.1.2.16
   H2O + Phosphoenolpyruvate + D-Arabinose5-phosphate → Phosphate + H+ + 3-Deoxy-D-manno-octulosonate8-phosphate  (cytosol)
   Genes: PA14_17310
   Note: *JAB 01/31/14 - switched reaction directionality syntax, function still matches SEED/MetaCyc

34. 3-deoxy-manno-octulosonate-8-phosphatase, EC 3.1.3.45
   H2O + 3-Deoxy-D-manno-octulosonate8-phosphate → Phosphate + H+ + KDO  (cytosol)
   Genes: PA14_57900

35. 3-deoxy-manno-octulosonate cytidylyltransferase, EC 2.7.7.38
   CTP + KDO → PPi + CMP-KDO  (cytosol)
   Genes: PA14_25530

36. sedoheptulose 7-phosphate isomerase, EC 5.-.-.-
   Sedoheptulose7-phosphate ⇌ D-Glycero-D-manno-heptose7-phosphate  (cytosol)
   Genes: PA14_57500

37. D-glycero-D-manno-heptose 7-phosphate kinase, EC 2.7.-.-, 2.7.1.-
   ATP + D-Glycero-D-manno-heptose7-phosphate ⇌ ADP + D-Glycero-D-manno-heptose1-7-bisphosphate  (cytosol)
   Genes: PA14_66060

38. D-glycero-D-manno-heptose 1,7-bisphosphate phosphatase, EC 3.1.-.-
   H2O + D-Glycero-D-manno-heptose1-7-bisphosphate → Phosphate + H+ + D-Glycero-D-manno-heptose1-phosphate  (cytosol)
   Genes: PA14_00070

39. D-glycero-D-manno-hepose 1-phosphate adenyltransferase, EC 2.7.-.-, 2.7.7.-
   ATP + D-Glycero-D-manno-heptose1-phosphate ⇌ PPi + ADP-D-glycero-D-manno-heptose  (cytosol)
   Genes: PA14_66060

40. ADP-D-glycero-D-manno-heptose epimerase, EC 5.1.3.20
   ADP-D-glycero-D-manno-heptose → ADP-L-glycero-D-manno-heptose  (cytosol)
   Genes: PA14_20890

41. arabinose-5-phosphate isomerase, EC 5.3.1.13
   D-Arabinose5-phosphate ⇌ D-Ribulose5-phosphate  (cytosol)
   Genes: PA14_57890

Subsystem: Lipopolysaccharide biosynthesis